Lysine biosynthesis in an organism or community that the file does not name
Subsystem of SRR9274971.asm1 (Gibbons-Lab/2021_microbiome_course_data), a genome-scale metabolic model of an organism or community that the file does not name. It holds 5 reactions and 5 genes.
The model file names no subsystems; reactions are grouped by the subsystem or pathway that their identifiers have in BiGG, VMH, KEGG or MetaCyc, so a group may be only a fragment of its pathway.

1. E N-acetyl-L,L-diaminopimelate aminotransferase (ADAPAT), EC 2.6.1.-
   L-Glutamate + N-Acetyl-L-2-amino-6-oxopimelate <-> 2-Oxoglutarate + N6-Acetyl-LL-2,6-diaminoheptanedioate  (cytosol)
   Genes: k141_897_7
   Rhea 25315, 25316; KEGG R04467; MetaNetX MNXR95434

2. AACT
   Acetyl-CoA + 2-Oxoglutarate + H2O + 2 H+ <-> Coenzyme A + 2 Hydroxybutane 1 2 4 tricarboxylate C7H7O7  (cytosol)
   Genes: k141_291_8

3. N-acetyl-L,L-diaminopimelate deacetylase (DAPDA), EC 3.5.1.47
   H2O + N6-Acetyl-LL-2,6-diaminoheptanedioate <-> LL-2,6-Diaminoheptanedioate + Acetate  (cytosol)
   Genes: k141_1053_2 or k141_6_116
   Rhea 20405, 20406; KEGG R02733; MetaNetX MNXR97140

4. Dihydrodipicolinate reductase (NADH) reversible (DHDPRx_r), EC 1.3.1.26
   2,3-Dihydrodipicolinate + H+ + Nicotinamide adenine dinucleotide - reduced -> Nicotinamide adenine dinucleotide + 2,3,4,5-Tetrahydrodipicolinate  (cytosol)
   Genes: k141_413_2
   MetaNetX MNXR134417

5. HICITD
   Homoisocitrate C7H7O7 + Nicotinamide adenine dinucleotide <-> 2 Oxoadipate + CO2 + 3 H+ + Nicotinamide adenine dinucleotide - reduced  (cytosol)
   Genes: k141_291_8